A KEGG organism pathway
Organism: Thermaerobacter sp. PB12/4term (Prokaryotes > Bacteria > Clostridia > Thermaerobacter)
Projected from a reference pathway through KEGG orthologs, so not all of it need apply to this organism.

Reaction sequence 1 (genes listed for only part of it)
(1) Acetyl-CoA + Oxaloacetate <=> Citrate. Citrate + CoA <=> Acetyl-CoA + H2O + Oxaloacetate (R00351, EC 2.3.3.1). Catalysed by citrate synthase: mmgD (DYI95_009890), DYI95_006475.
(2) Citrate <=> Isocitrate. Citrate <=> cis-Aconitate + H2O (R01325, EC 4.2.1.3). Catalysed by aconitate hydratase: DYI95_008350. Then: Isocitrate <=> cis-Aconitate + H2O (R01900, EC 4.2.1.3). Catalysed by aconitate hydratase: DYI95_008350. Alternatively: Citrate <=> Isocitrate (R01324, EC 4.2.1.3). Catalysed by aconitate hydratase: DYI95_008350.
(3) Isocitrate => 2-Oxoglutarate. Isocitrate + NADP+ <=> Oxalosuccinate + NADPH + H+ (R01899, EC 1.1.1.42). Catalysed by isocitrate dehydrogenase: DYI95_008345. Then: Oxalosuccinate <=> 2-Oxoglutarate + CO2 (R00268, EC 1.1.1.42). Catalysed by isocitrate dehydrogenase: DYI95_008345. Alternatively: Isocitrate + NADP+ <=> 2-Oxoglutarate + CO2 + NADPH + H+ (R00267, EC 1.1.1.42). Catalysed by isocitrate dehydrogenase: DYI95_008345.
(4) 2-Oxoglutarate + Enzyme N6-(lipoyl)lysine => [Dihydrolipoyllysine-residue succinyltransferase] S-succinyldihydrolipoyllysine. Reaction R00621 then R03316 or R01700. No gene is listed for this step.
(5) [Dihydrolipoyllysine-residue succinyltransferase] S-succinyldihydrolipoyllysine <=> Succinyl-CoA + Enzyme N6-(dihydrolipoyl)lysine. Reaction R02570. No gene is listed for this step.
(6) Enzyme N6-(dihydrolipoyl)lysine <=> Enzyme N6-(lipoyl)lysine. Enzyme N6-(dihydrolipoyl)lysine + NAD+ <=> Enzyme N6-(lipoyl)lysine + NADH + H+ (R07618, EC 1.8.1.4). Catalysed by dihydrolipoyl dehydrogenase: DYI95_008275.
* Alternative to steps 4-5: 2-Oxoglutarate <=> Succinyl-CoA. 2 Reduced ferredoxin + Succinyl-CoA + CO2 + 2 H+ <=> 2 Oxidized ferredoxin + 2-Oxoglutarate + CoA (R01197, EC 1.2.7.11, 1.2.7.3). Catalysed by 2-oxoglutarate/2-oxoacid ferredoxin oxidoreductase subunit alpha: DYI95_006805, DYI95_007180, DYI95_007450; 2-oxoglutarate/2-oxoacid ferredoxin oxidoreductase subunit beta: DYI95_006810, DYI95_007175, DYI95_007455.
(7) Succinyl-CoA <=> Succinate. ATP + Succinate + CoA <=> ADP + Orthophosphate + Succinyl-CoA (R00405, EC 6.2.1.5). Catalysed by succinyl-CoA synthetase alpha subunit: sucD (DYI95_006295); succinyl-CoA synthetase beta subunit: sucC (DYI95_006300).
(8) Succinate <=> Fumarate. Quinone + Succinate <=> Hydroquinone + Fumarate (R02164, EC 1.3.5.1). Catalysed by succinate dehydrogenase flavoprotein subunit: DYI95_000395; succinate dehydrogenase iron-sulfur subunit: DYI95_000400; succinate dehydrogenase cytochrome b subunit: sdhC (DYI95_000385); succinate dehydrogenase membrane anchor subunit: DYI95_000390.
(9) Fumarate <=> (S)-Malate. (S)-Malate <=> Fumarate + H2O (R01082, EC 4.2.1.2). Catalysed by fumarate hydratase, class II: DYI95_008195.
(10) (S)-Malate <=> Oxaloacetate. (S)-Malate + NAD+ <=> Oxaloacetate + NADH + H+ (R00342, EC 1.1.1.37). Catalysed by malate dehydrogenase: mdh (DYI95_006310).

Reaction sequence 2
(1) Pyruvate + Thiamin diphosphate => 2-(alpha-Hydroxyethyl)thiamine diphosphate. Pyruvate + Thiamin diphosphate <=> 2-(alpha-Hydroxyethyl)thiamine diphosphate + CO2 (R00014, EC 1.2.4.1). Catalysed by pyruvate dehydrogenase E1 component subunit alpha: pdhA (DYI95_008290); pyruvate dehydrogenase E1 component subunit beta: DYI95_008285.
(2) 2-(alpha-Hydroxyethyl)thiamine diphosphate + Enzyme N6-(lipoyl)lysine <=> [Dihydrolipoyllysine-residue acetyltransferase] S-acetyldihydrolipoyllysine + Thiamin diphosphate (R03270, EC 1.2.4.1). Catalysed by pyruvate dehydrogenase E1 component subunit alpha: pdhA; pyruvate dehydrogenase E1 component subunit beta: DYI95_008285.
(3) [Dihydrolipoyllysine-residue acetyltransferase] S-acetyldihydrolipoyllysine <=> Acetyl-CoA + Enzyme N6-(dihydrolipoyl)lysine. Acetyl-CoA + Enzyme N6-(dihydrolipoyl)lysine <=> CoA + [Dihydrolipoyllysine-residue acetyltransferase] S-acetyldihydrolipoyllysine (R02569, EC 2.3.1.12). Catalysed by pyruvate dehydrogenase E2 component (dihydrolipoyllysine-residue acetyltransferase): DYI95_008280.
* Alternative to steps 1-3: Pyruvate => Acetyl-CoA. Pyruvate + CoA + NAD+ <=> Acetyl-CoA + CO2 + NADH + H+ (R00209, EC 1.2.1.104). Catalysed by pyruvate dehydrogenase E1 component subunit alpha: pdhA; pyruvate dehydrogenase E1 component subunit beta: DYI95_008285; dihydrolipoyl dehydrogenase: DYI95_008275; pyruvate dehydrogenase E2 component (dihydrolipoyllysine-residue acetyltransferase): DYI95_008280. Alternatively: 2 Reduced ferredoxin + Acetyl-CoA + CO2 + 2 H+ <=> 2 Oxidized ferredoxin + Pyruvate + CoA (R01196, EC 1.2.7.11). Catalysed by 2-oxoglutarate/2-oxoacid ferredoxin oxidoreductase subunit alpha: DYI95_006805, DYI95_007180, DYI95_007450; 2-oxoglutarate/2-oxoacid ferredoxin oxidoreductase subunit beta: DYI95_006810, DYI95_007175, DYI95_007455.
(4) Enzyme N6-(dihydrolipoyl)lysine <=> Enzyme N6-(lipoyl)lysine. Reaction R07618 (DYI95_008275), as in step 6 of reaction sequence 1.

Further reactions
* Oxaloacetate => Phosphoenolpyruvate. ATP + Oxaloacetate <=> ADP + Phosphoenolpyruvate + CO2 (R00341, EC 4.1.1.49). Catalysed by phosphoenolpyruvate carboxykinase (ATP): pckA (DYI95_009405).

This pathway is Citrate cycle (TCA cycle) - Thermaerobacter sp. PB12/4term.
KEGG pathway thep00020
Class: Metabolism > Carbohydrate metabolism

The citrate cycle (TCA cycle, Krebs cycle) is an important aerobic pathway for the final steps of the oxidation of carbohydrates and fatty acids. The cycle starts with acetyl-CoA, the activated form of acetate, derived from glycolysis and pyruvate oxidation for carbohydrates and from beta oxidation of fatty acids. The two-carbon acetyl group in acetyl-CoA is transferred to the four-carbon compound of oxaloacetate to form the six-carbon compound of citrate. In a series of reactions two carbons in citrate are oxidized to CO2 and the reaction pathway supplies NADH for use in the oxidative phosphorylation and other metabolic processes. The pathway also supplies important precursor metabolites including 2-oxoglutarate. At the end of the cycle the remaining four-carbon part is transformed back to oxaloacetate. According to the genome sequence data, many organisms seem to lack genes for the full cycle, but contain genes for specific segments.

Modules complete in this genome
* Citrate cycle, first carbon oxidation, oxaloacetate => 2-oxoglutarate (M00010)
* Citrate cycle, second carbon oxidation, 2-oxoglutarate => oxaloacetate (M00011)
* Gluconeogenesis, oxaloacetate => fructose-6P (M00003)
* Citrate cycle (TCA cycle, Krebs cycle) (M00009)
* Pyruvate oxidation, pyruvate => acetyl-CoA (M00307)
* Methylcitrate cycle (M00982)
